One subsystem of AGORA2 Escherichia coli 174750, a genome-scale metabolic model of Escherichia coli 174750, version 2.01: 19 reactions and 25 genes.

reaction | equation | compartment | EC | gene rule | PMID
L-aspartate oxidase | L-aspartate + H2O + O2 → Hydrogen peroxide + Ammonium + Oxaloacetate | cytosol | 1.4.3.16 | WP_001094484.1 or EC174750_RS09415 | -
L-aspartate oxidase | L-aspartate + Fumarate → H+ + Iminoaspartate + Succinate | cytosol | 1.4.3.16 | - | -
quinolinate synthase | Dihydroxyacetone phosphate + Iminoaspartate → 2 H2O + phosphate + quinolinate(2-) | cytosol | 4.1.99.- | 1125634.3.2979.peg | -
Nicotinate-Nucleotide Diphosphorylase (Carboxylating) | 2 H+ + 5-Phospho-alpha-D-ribose 1-diphosphate + quinolinate(2-) → CO2 + Nicotinate D-ribonucleotide + Diphosphate | cytosol | 2.4.2.19 | 1125634.3.628.peg | -
Nicotinate-Nucleotide Adenylyltransferase | ATP + H+ + Nicotinate D-ribonucleotide → Deamino-NAD+ + Diphosphate | cytosol | 2.7.7.1, 2.7.7.18 | 1125634.3.1140_4.peg | -
NAD synthase (nh3) | ATP + Deamino-NAD+ + Ammonium → AMP + H+ + NAD+ + Diphosphate | cytosol | 6.3.1.5, 6.3.5.1 | 1125634.3.2233.peg | -
NAD Synthase (Glutamine-Hydrolysing) | ATP + Deamino-NAD+ + L-glutamine + H2O → AMP + L-glutamate + H+ + NAD+ + Diphosphate | cytosol | 6.3.5.1 | WP_004017372.1 | -
Nicotinate-nucleotide dimethylbenzimidazole phosphoribosyltransferase | 5,6-Dimethylbenzimidazole + Nicotinate D-ribonucleotide → N1-(5-Phospho-alpha-D-ribosyl)-5,6-dimethylbenzimidazole + H+ + Nicotinate | cytosol | 2.4.2.21 | WP_004016687.1 or EC174750_RS12600 | -
NAPRTase | H+ + Nicotinate + 5-Phospho-alpha-D-ribose 1-diphosphate → Nicotinate D-ribonucleotide + Diphosphate | cytosol | 2.4.2.11 | EC174750_RS17555 or WP_001307697.1 | -
Nicotinate D-Ribonucleotide Phosphohydrolase | H2O + Nicotinate D-ribonucleotide → Nicotinate D-ribonucleoside + phosphate | cytosol | 3.1.3.-, 3.1.3.5 | EC174750_RS19735 | -
nucleotide phosphatase | H+ + Nicotinate + alpha-D-Ribose 1-phosphate ⇌ Nicotinate D-ribonucleoside + phosphate | cytosol | 2.4.2.1 | EC174750_RS00165 or (WP_000224877.1 or WP_004017300.1) | -
L-aspartate oxidase | L-aspartate + O2 → Hydrogen peroxide + H+ + Iminoaspartate | cytosol | 1.4.3.16 | 1125634.3.3226.peg | -
NAD Kinase | ATP + NAD+ → ADP + H+ + NADP+ | cytosol | 2.7.1.23 | EC174750_RS09020 | -
NAD kinase (dTTP) | dTTP + NAD+ → dTDP + H+ + NADP+ | cytosol | 2.7.1.23 | EC174750_RS09020 | -
nicotinamide-nucleotide adenylyltransferase | ATP + H+ + NMN → NAD+ + Diphosphate | cytosol | 2.7.7.1, 2.7.7.18 | EC174750_RS00135 or EC174750_RS19020 | -
NMN phosphatase | ADP + H+ + NMN → ATP + N-Ribosylnicotinamide | cytosol | 3.1.3.2 | EC174750_RS00135 or EC174750_RS21745 | -
Purine-Nucleoside Phosphorylase | phosphate + N-Ribosylnicotinamide ⇌ H+ + Nicotinamide + alpha-D-Ribose 1-phosphate | cytosol | 2.4.2.-, 2.4.2.1 | EC174750_RS00165 or (WP_000224877.1 or WP_004017300.1) | -
nicotinamidase | H2O + Nicotinamide → Nicotinate + Ammonium | cytosol | 3.5.1.19 | EC174750_RS13815 | -
NAD(P) transhydrogenase (B-specific) | NAD+ + NADPH ⇌ NADH + NADP+ | cytosol | 1.6.1.1 | EC174750_RS02325 or EC174750_RS14620 or (EC174750_RS14625 or WP_000014036.1) | -

Genes: WP_001094484.1, EC174750_RS09415, 1125634.3.3226.peg, EC174750_RS09020, 1125634.3.2233.peg, WP_004017372.1, EC174750_RS17555, WP_001307697.1, EC174750_RS00135, EC174750_RS19020, EC174750_RS21745, EC174750_RS13815, 1125634.3.1140_4.peg, WP_004016687.1, EC174750_RS12600, 1125634.3.628.peg, EC174750_RS00165, WP_000224877.1, WP_004017300.1, EC174750_RS19735, 1125634.3.2979.peg, EC174750_RS02325, EC174750_RS14620, EC174750_RS14625, WP_000014036.1

Subsystem: NAD metabolism